# Biosynthesis of secondary metabolites - Pseudomonas putida H8234 (part 1 of 3)
KEGG pathway pput01110
Organism: Pseudomonas putida H8234 (Prokaryotes > Bacteria > other Gammaproteobacteria > Pseudomonas)
Genes are placed on KEGG's reference pathway by orthology. The organism may not use every step.
Class: Pathway map

Valine/isoleucine biosynthesis, pyruvate => valine / 2-oxobutanoate => isoleucine (module M00019, complete in this genome):
(1) Pyruvate <=> (S)-2-Acetolactate. (S)-2-Acetolactate + CO2 <=> 2 Pyruvate (R00226, EC 2.2.1.6). Catalysed by acetolactate synthase I/II/III large subunit: L483_13955, L483_19510, L483_24185, L483_25635, L483_26485, L483_27950; acetolactate synthase I/III small subunit: L483_27945.
(2) (S)-2-Acetolactate <=> 3-Hydroxy-3-methyl-2-oxobutanoic acid (R05071, EC 1.1.1.86). Catalysed by ketol-acid reductoisomerase: L483_27940.
(3) 3-Hydroxy-3-methyl-2-oxobutanoic acid <=> (R)-2,3-Dihydroxy-3-methylbutanoate. (R)-2,3-Dihydroxy-3-methylbutanoate + NADP+ <=> 3-Hydroxy-3-methyl-2-oxobutanoic acid + NADPH + H+ (R04440, EC 1.1.1.86). Catalysed by ketol-acid reductoisomerase: L483_27940.
Alternative to steps 2-3: (S)-2-Acetolactate => (R)-2,3-Dihydroxy-3-methylbutanoate. (R)-2,3-Dihydroxy-3-methylbutanoate + NADP+ <=> (S)-2-Acetolactate + NADPH + H+ (R04439, EC 1.1.1.86). Catalysed by ketol-acid reductoisomerase: L483_27940.
(4) (R)-2,3-Dihydroxy-3-methylbutanoate <=> 3-Methyl-2-oxobutanoic acid. (R)-2,3-Dihydroxy-3-methylbutanoate <=> 3-Methyl-2-oxobutanoic acid + H2O (R04441, EC 4.2.1.9). Catalysed by dihydroxy-acid dehydratase: L483_30780.
(5) 3-Methyl-2-oxobutanoic acid <=> L-Valine. L-Valine + 2-Oxoglutarate <=> 3-Methyl-2-oxobutanoic acid + L-Glutamate (R01214, EC 2.6.1.42). Catalysed by branched-chain amino acid aminotransferase: L483_18420.
(6) New starting compound: 2-Oxobutanoate <=> (S)-2-Aceto-2-hydroxybutanoate. Pyruvate + 2-Oxobutanoate <=> (S)-2-Aceto-2-hydroxybutanoate + CO2 (R08648, EC 2.2.1.6). Catalysed by acetolactate synthase I/II/III large subunit: L483_13955, L483_19510, L483_24185, L483_25635, L483_26485, L483_27950; acetolactate synthase I/III small subunit: L483_27945.
(7) (S)-2-Aceto-2-hydroxybutanoate <=> (R)-3-Hydroxy-3-methyl-2-oxopentanoate (R05069, EC 1.1.1.86). Catalysed by ketol-acid reductoisomerase: L483_27940.
(8) (R)-3-Hydroxy-3-methyl-2-oxopentanoate <=> (R)-2,3-Dihydroxy-3-methylpentanoate. (R)-2,3-Dihydroxy-3-methylpentanoate + NADP+ <=> (R)-3-Hydroxy-3-methyl-2-oxopentanoate + NADPH + H+ (R05068, EC 1.1.1.86). Catalysed by ketol-acid reductoisomerase: L483_27940.
(9) (R)-2,3-Dihydroxy-3-methylpentanoate <=> (S)-3-Methyl-2-oxopentanoic acid. (R)-2,3-Dihydroxy-3-methylpentanoate <=> (S)-3-Methyl-2-oxopentanoic acid + H2O (R05070, EC 4.2.1.9). Catalysed by dihydroxy-acid dehydratase: L483_30780.
(10) (S)-3-Methyl-2-oxopentanoic acid <=> L-Isoleucine. L-Isoleucine + 2-Oxoglutarate <=> (S)-3-Methyl-2-oxopentanoic acid + L-Glutamate (R02199, EC 2.6.1.42). Catalysed by branched-chain amino acid aminotransferase: L483_18420.

Histidine biosynthesis, PRPP => histidine (module M00026, complete in this genome):
(1) 5-Phospho-alpha-D-ribose 1-diphosphate <=> 1-(5-Phospho-D-ribosyl)-ATP. 1-(5-Phospho-D-ribosyl)-ATP + Diphosphate <=> ATP + 5-Phospho-alpha-D-ribose 1-diphosphate (R01071, EC 2.4.2.17). Catalysed by ATP phosphoribosyltransferase: hisG (L483_04700); ATP phosphoribosyltransferase regulatory subunit: hisZ (L483_29600).
(2) 1-(5-Phospho-D-ribosyl)-ATP <=> Phosphoribosyl-AMP. 1-(5-Phospho-D-ribosyl)-ATP + H2O <=> Phosphoribosyl-AMP + Diphosphate (R04035, EC 3.6.1.31). Catalysed by phosphoribosyl-ATP pyrophosphohydrolase: L483_30230.
(3) Phosphoribosyl-AMP <=> 5-(5-Phospho-D-ribosylaminoformimino)-1-(5-phosphoribosyl)-imidazole-4-carboxamide. Phosphoribosyl-AMP + H2O <=> 5-(5-Phospho-D-ribosylaminoformimino)-1-(5-phosphoribosyl)-imidazole-4-carboxamide (R04037, EC 3.5.4.19). Catalysed by phosphoribosyl-AMP cyclohydrolase: hisI (L483_30225).
(4) 5-(5-Phospho-D-ribosylaminoformimino)-1-(5-phosphoribosyl)-imidazole-4-carboxamide <=> N-(5'-Phospho-D-1'-ribulosylformimino)-5-amino-1-(5''-phospho-D-ribosyl)-4-imidazolecarboxamide (R04640, EC 5.3.1.16). Catalysed by phosphoribosylformimino-5-aminoimidazole carboxamide ribotide isomerase: L483_01490.
(5) N-(5'-Phospho-D-1'-ribulosylformimino)-5-amino-1-(5''-phospho-D-ribosyl)-4-imidazolecarboxamide <=> D-erythro-1-(Imidazol-4-yl)glycerol 3-phosphate. N-(5'-Phospho-D-1'-ribulosylformimino)-5-amino-1-(5''-phospho-D-ribosyl)-4-imidazolecarboxamide + L-Glutamine <=> D-erythro-1-(Imidazol-4-yl)glycerol 3-phosphate + 1-(5'-Phosphoribosyl)-5-amino-4-imidazolecarboxamide + L-Glutamate (R04558, EC 4.3.2.10). Catalysed by imidazole glycerol-phosphate synthase subunit HisF: L483_01495; imidazole glycerol-phosphate synthase subunit HisH: hisH (L483_01480).
(6) D-erythro-1-(Imidazol-4-yl)glycerol 3-phosphate <=> 3-(Imidazol-4-yl)-2-oxopropyl phosphate. D-erythro-1-(Imidazol-4-yl)glycerol 3-phosphate <=> 3-(Imidazol-4-yl)-2-oxopropyl phosphate + H2O (R03457, EC 4.2.1.19). Catalysed by imidazoleglycerol-phosphate dehydratase: hisB (L483_01475).
(7) 3-(Imidazol-4-yl)-2-oxopropyl phosphate <=> L-Histidinol phosphate. L-Histidinol phosphate + 2-Oxoglutarate <=> 3-(Imidazol-4-yl)-2-oxopropyl phosphate + L-Glutamate (R03243, EC 2.6.1.9). Catalysed by histidinol-phosphate aminotransferase: L483_04710, L483_23420.
(8) L-Histidinol phosphate <=> L-Histidinol. L-Histidinol phosphate + H2O <=> L-Histidinol + Orthophosphate (R03013, EC 3.1.3.15). Catalysed by histidinol-phosphatase: L483_17680; histidinol-phosphatase: L483_06135, L483_30870.
(9) L-Histidinol <=> L-Histidinal. L-Histidinol + NAD+ <=> L-Histidinal + NADH + H+ (R03012, EC 1.1.1.23). Catalysed by histidinol dehydrogenase: L483_04705.
(10) L-Histidinal <=> L-Histidine. L-Histidinal + H2O + NAD+ <=> L-Histidine + NADH + H+ (R01163, EC 1.1.1.23). Catalysed by histidinol dehydrogenase: L483_04705.

Heme biosynthesis, plants and bacteria, glutamate => heme (module M00121, complete in this genome):
(1) L-Glutamate <=> L-Glutamyl-tRNA(Glu). tRNA(Glu) + L-Glutamate + ATP <=> L-Glutamyl-tRNA(Glu) + Diphosphate + AMP (R05578, EC 6.1.1.17). Catalysed by glutamyl-tRNA synthetase: L483_07180.
(2) L-Glutamyl-tRNA(Glu) <=> (S)-4-Amino-5-oxopentanoate. L-Glutamyl-tRNA(Glu) + NADPH + H+ <=> (S)-4-Amino-5-oxopentanoate + tRNA(Glu) + NADP+ (R04109, EC 1.2.1.70). Catalysed by glutamyl-tRNA reductase: L483_03715.
(3) (S)-4-Amino-5-oxopentanoate <=> 5-Aminolevulinate. 5-Aminolevulinate <=> (S)-4-Amino-5-oxopentanoate (R02272, EC 5.4.3.8). Catalysed by glutamate-1-semialdehyde 2,1-aminomutase: L483_29065.
(4) 5-Aminolevulinate <=> Porphobilinogen. 2 5-Aminolevulinate <=> Porphobilinogen + 2 H2O (R00036, EC 4.2.1.24). Catalysed by porphobilinogen synthase: L483_12750.
(5) Porphobilinogen <=> Hydroxymethylbilane. 4 Porphobilinogen + H2O <=> Hydroxymethylbilane + 4 Ammonia (R00084, EC 2.5.1.61). Catalysed by hydroxymethylbilane synthase: L483_00625.
(6) Hydroxymethylbilane <=> Uroporphyrinogen III. Hydroxymethylbilane <=> Uroporphyrinogen III + H2O (R03165, EC 4.2.1.75). Catalysed by uroporphyrinogen-III synthase: L483_00630.
(7) Uroporphyrinogen III <=> Coproporphyrinogen III. Uroporphyrinogen III <=> Coproporphyrinogen III + 4 CO2 (R03197, EC 4.1.1.37). Catalysed by uroporphyrinogen decarboxylase: hemE (L483_30515).
(8) Coproporphyrinogen III <=> Protoporphyrinogen IX. Coproporphyrinogen III + Oxygen <=> Protoporphyrinogen IX + 2 CO2 + 2 H2O (R03220, EC 1.3.3.3). Catalysed by coproporphyrinogen III oxidase: L483_00010. Alternatively: Coproporphyrinogen III + 2 S-Adenosyl-L-methionine <=> Protoporphyrinogen IX + 2 CO2 + 2 L-Methionine + 2 5'-Deoxyadenosine (R06895, EC 1.3.98.3). Catalysed by oxygen-independent coproporphyrinogen III oxidase: L483_23645.
(9) Protoporphyrinogen IX => Protoporphyrin. Protoporphyrinogen IX + 3 Acceptor <=> Protoporphyrin + 3 Reduced acceptor (R12605, EC 1.3.99.-). Catalysed by protoporphyrinogen IX oxidase: L483_02190.
(10) Protoporphyrin <=> Heme. Protoporphyrin + Fe2+ <=> Heme + 2 H+ (R00310, EC 4.98.1.1). Catalysed by protoporphyrin/coproporphyrin ferrochelatase: L483_03775.

Riboflavin biosynthesis, plants and bacteria, GTP => riboflavin/FMN/FAD (module M00125, complete in this genome):
(1) GTP <=> 2,5-Diamino-6-(5-phospho-D-ribosylamino)pyrimidin-4(3H)-one. GTP + 4 H2O <=> Formate + 2,5-Diamino-6-(5-phospho-D-ribosylamino)pyrimidin-4(3H)-one + 2 Orthophosphate (R00425, EC 3.5.4.25). Catalysed by GTP cyclohydrolase II: L483_02745; 3,4-dihydroxy 2-butanone 4-phosphate synthase / GTP cyclohydrolase II: L483_02715, L483_17050, L483_19895.
(2) 2,5-Diamino-6-(5-phospho-D-ribosylamino)pyrimidin-4(3H)-one <=> 5-Amino-6-(5'-phosphoribosylamino)uracil. 2,5-Diamino-6-(5-phospho-D-ribosylamino)pyrimidin-4(3H)-one + H2O <=> 5-Amino-6-(5'-phosphoribosylamino)uracil + Ammonia (R03459, EC 3.5.4.26). Catalysed by diaminohydroxyphosphoribosylaminopyrimidine deaminase / 5-amino-6-(5-phosphoribosylamino)uracil reductase: ribD (L483_02705).
(3) 5-Amino-6-(5'-phosphoribosylamino)uracil <=> 5-Amino-6-(5'-phospho-D-ribitylamino)uracil. 5-Amino-6-(5'-phospho-D-ribitylamino)uracil + NADP+ <=> 5-Amino-6-(5'-phosphoribosylamino)uracil + NADPH + H+ (R03458, EC 1.1.1.193). Catalysed by diaminohydroxyphosphoribosylaminopyrimidine deaminase / 5-amino-6-(5-phosphoribosylamino)uracil reductase: ribD.
(4) 5-Amino-6-(5'-phospho-D-ribitylamino)uracil <=> 5-Amino-6-(1-D-ribitylamino)uracil. 5-Amino-6-(5'-phospho-D-ribitylamino)uracil + H2O <=> 5-Amino-6-(1-D-ribitylamino)uracil + Orthophosphate (R07280, EC 3.1.3.104). Catalysed by FMN hydrolase / 5-amino-6-(5-phospho-D-ribitylamino)uracil phosphatase: L483_31335.
(5) New starting compound: D-Ribulose 5-phosphate <=> L-3,4-Dihydroxybutan-2-one 4-phosphate. D-Ribulose 5-phosphate <=> L-3,4-Dihydroxybutan-2-one 4-phosphate + Formate (R07281, EC 4.1.99.12). Catalysed by 3,4-dihydroxy 2-butanone 4-phosphate synthase: L483_02780; 3,4-dihydroxy 2-butanone 4-phosphate synthase / GTP cyclohydrolase II: L483_02715, L483_17050, L483_19895.
(6) 5-Amino-6-(1-D-ribitylamino)uracil + L-3,4-Dihydroxybutan-2-one 4-phosphate <=> 6,7-Dimethyl-8-(D-ribityl)lumazine. 5-Amino-6-(1-D-ribitylamino)uracil + L-3,4-Dihydroxybutan-2-one 4-phosphate <=> 6,7-Dimethyl-8-(D-ribityl)lumazine + 2 H2O + Orthophosphate (R04457, EC 2.5.1.78). Catalysed by 6,7-dimethyl-8-ribityllumazine synthase: ribH (L483_02720).
(7) 6,7-Dimethyl-8-(D-ribityl)lumazine <=> Riboflavin. 2 6,7-Dimethyl-8-(D-ribityl)lumazine <=> Riboflavin + 5-Amino-6-(1-D-ribitylamino)uracil (R00066, EC 2.5.1.9). Catalysed by riboflavin synthase: L483_02710, L483_12765.
(8) Riboflavin <=> FMN. ATP + Riboflavin <=> ADP + FMN (R00549, EC 2.7.1.26). Catalysed by riboflavin kinase / FMN adenylyltransferase: L483_03175.
(9) FMN <=> FAD. ATP + FMN <=> Diphosphate + FAD (R00161, EC 2.7.7.2). Catalysed by riboflavin kinase / FMN adenylyltransferase: L483_03175.

Ubiquinone biosynthesis, prokaryotes, chorismate (+ polyprenyl-PP) => ubiquinol (module M00117, complete in this genome):
(1) Chorismate <=> 4-Hydroxybenzoate. 4-Hydroxybenzoate + Pyruvate <=> Chorismate (R01302, EC 4.1.3.40). Catalysed by chorismate lyase: L483_31720.
(2) 4-Hydroxybenzoate + all-trans-Polyprenyl diphosphate <=> 4-Hydroxy-3-polyprenylbenzoate. all-trans-Polyprenyl diphosphate + 4-Hydroxybenzoate <=> 4-Hydroxy-3-polyprenylbenzoate + Diphosphate (R05000, EC 2.5.1.39). Catalysed by 4-hydroxybenzoate polyprenyltransferase: ubiA (L483_31725).
(3) 4-Hydroxy-3-polyprenylbenzoate <=> 2-Polyprenylphenol. 2-Polyprenylphenol + CO2 <=> 4-Hydroxy-3-polyprenylbenzoate (R04985, EC 4.1.1.98). Catalysed by 4-hydroxy-3-polyprenylbenzoate decarboxylase: L483_31235; flavin prenyltransferase: L483_02870.
(4) 2-Polyprenylphenol <=> 2-Polyprenyl-6-hydroxyphenol. 2-Polyprenylphenol + NADPH + H+ + Oxygen <=> 2-Polyprenyl-6-hydroxyphenol + NADP+ + H2O (R08768, EC 1.14.13.240). Catalysed by 2-polyprenylphenol 6-hydroxylase: L483_31155.
(5) 2-Polyprenyl-6-hydroxyphenol <=> 2-Polyprenyl-6-methoxyphenol. 2-Polyprenyl-6-hydroxyphenol + S-Adenosyl-L-methionine <=> 2-Polyprenyl-6-methoxyphenol + S-Adenosyl-L-homocysteine (R08769, EC 2.1.1.222). Catalysed by 2-polyprenyl-6-hydroxyphenyl methylase / 3-demethylubiquinone-9 3-methyltransferase: L483_06350.
(6) 2-Polyprenyl-6-methoxyphenol <=> 2-Methoxy-6-all-trans-polyprenyl-1,4-benzoquinol. 2-Polyprenyl-6-methoxyphenol + Oxygen <=> 2-Methoxy-6-all-trans-polyprenyl-1,4-benzoquinol + H2O (R12658, EC 1.14.13.-). Catalysed by 2-octaprenyl-6-methoxyphenol hydroxylase: L483_31165.
(7) 2-Methoxy-6-all-trans-polyprenyl-1,4-benzoquinol <=> 5-Methoxy-2-methyl-3-(all-trans-polyprenyl)benzene-1,4-diol. S-Adenosyl-L-methionine + 2-Methoxy-6-all-trans-polyprenyl-1,4-benzoquinol <=> S-Adenosyl-L-homocysteine + 5-Methoxy-2-methyl-3-(all-trans-polyprenyl)benzene-1,4-diol (R09737, EC 2.1.1.201). Catalysed by demethylmenaquinone methyltransferase / 2-methoxy-6-polyprenyl-1,4-benzoquinol methylase: ubiE (L483_30210).
(8) 5-Methoxy-2-methyl-3-(all-trans-polyprenyl)benzene-1,4-diol <=> 3-Demethylubiquinol. 5-Methoxy-2-methyl-3-(all-trans-polyprenyl)benzene-1,4-diol + Reduced acceptor + Oxygen <=> 3-Demethylubiquinol + Acceptor + H2O (R12067, EC 1.14.99.60). Catalysed by 3-demethoxyubiquinol 3-hydroxylase: L483_02170.
(9) 3-Demethylubiquinol <=> Ubiquinol. S-Adenosyl-L-methionine + 3-Demethylubiquinol <=> S-Adenosyl-L-homocysteine + Ubiquinol (R12657, EC 2.1.1.64). Catalysed by 2-polyprenyl-6-hydroxyphenyl methylase / 3-demethylubiquinone-9 3-methyltransferase: L483_06350.

Siroheme biosynthesis, glutamyl-tRNA => siroheme (module M00846, complete in this genome):
(1) L-Glutamyl-tRNA(Glu) <=> (S)-4-Amino-5-oxopentanoate. Reaction R04109 (L483_03715), as in step 2 of module M00121.
(2) (S)-4-Amino-5-oxopentanoate <=> 5-Aminolevulinate. Reaction R02272 (L483_29065), as in step 3 of module M00121.
(3) 5-Aminolevulinate <=> Porphobilinogen. Reaction R00036 (L483_12750), as in step 4 of module M00121.
(4) Porphobilinogen <=> Hydroxymethylbilane. Reaction R00084 (L483_00625), as in step 5 of module M00121.
(5) Hydroxymethylbilane <=> Uroporphyrinogen III. Reaction R03165 (L483_00630), as in step 6 of module M00121.
(6) Uroporphyrinogen III <=> Precorrin 2. 2 S-Adenosyl-L-methionine + Uroporphyrinogen III <=> 2 S-Adenosyl-L-homocysteine + Precorrin 2 (R03194, EC 2.1.1.107). Catalysed by uroporphyrin-III C-methyltransferase / precorrin-2 dehydrogenase / sirohydrochlorin ferrochelatase: L483_22405; uroporphyrin-III C-methyltransferase: L483_00635.
(7) Precorrin 2 <=> Sirohydrochlorin. Precorrin 2 + NAD+ <=> Sirohydrochlorin + NADH + H+ (R03947, EC 1.3.1.76). Catalysed by uroporphyrin-III C-methyltransferase / precorrin-2 dehydrogenase / sirohydrochlorin ferrochelatase: L483_22405.
(8) Sirohydrochlorin <=> Siroheme. Siroheme + 2 H+ <=> Fe2+ + Sirohydrochlorin (R02864, EC 4.99.1.4). Catalysed by uroporphyrin-III C-methyltransferase / precorrin-2 dehydrogenase / sirohydrochlorin ferrochelatase: L483_22405.

Shikimate pathway, phosphoenolpyruvate + erythrose-4P => chorismate (module M00022, complete in this genome):
(1) Phosphoenolpyruvate + D-Erythrose 4-phosphate <=> 2-Dehydro-3-deoxy-D-arabino-heptonate 7-phosphate. Phosphoenolpyruvate + D-Erythrose 4-phosphate + H2O <=> 2-Dehydro-3-deoxy-D-arabino-heptonate 7-phosphate + Orthophosphate (R01826, EC 2.5.1.54). Catalysed by 3-deoxy-7-phosphoheptulonate synthase: L483_06845, L483_09380, L483_18000.
(2) 2-Dehydro-3-deoxy-D-arabino-heptonate 7-phosphate <=> 3-Dehydroquinate. 2-Dehydro-3-deoxy-D-arabino-heptonate 7-phosphate <=> 3-Dehydroquinate + Orthophosphate (R03083, EC 4.2.3.4). Catalysed by 3-dehydroquinate synthase: L483_30535.
(3) 3-Dehydroquinate <=> 3-Dehydroshikimate. 3-Dehydroquinate <=> 3-Dehydroshikimate + H2O (R03084, EC 4.2.1.10). Catalysed by 3-dehydroquinate dehydratase II: L483_02930, L483_09775, L483_14380.
(4) 3-Dehydroshikimate <=> Shikimate. Shikimate + NADP+ <=> 3-Dehydroshikimate + NADPH + H+ (R02413, EC 1.1.1.25). Catalysed by shikimate dehydrogenase: aroE (L483_00015), aroE (L483_10380), L483_19715.
(5) Shikimate <=> Shikimate 3-phosphate. ATP + Shikimate <=> ADP + Shikimate 3-phosphate (R02412, EC 2.7.1.71). Catalysed by shikimate kinase: aroK (L483_30540).
(6) Shikimate 3-phosphate <=> 5-O-(1-Carboxyvinyl)-3-phosphoshikimate. Phosphoenolpyruvate + Shikimate 3-phosphate <=> Orthophosphate + 5-O-(1-Carboxyvinyl)-3-phosphoshikimate (R03460, EC 2.5.1.19). Catalysed by cyclohexadieny/prephenate dehydrogenase / 3-phosphoshikimate 1-carboxyvinyltransferase: L483_06375.
(7) 5-O-(1-Carboxyvinyl)-3-phosphoshikimate <=> Chorismate. 5-O-(1-Carboxyvinyl)-3-phosphoshikimate <=> Chorismate + Orthophosphate (R01714, EC 4.2.3.5). Catalysed by chorismate synthase: L483_06680.

Tryptophan biosynthesis, chorismate => tryptophan (module M00023, complete in this genome):
(1) Chorismate <=> Anthranilate. Chorismate + Ammonia <=> Anthranilate + Pyruvate + H2O (R00985, EC 4.1.3.27). Catalysed by anthranilate synthase component I: L483_02125; anthranilate synthase component II: L483_02135. Alternatively: Chorismate + L-Glutamine <=> Anthranilate + Pyruvate + L-Glutamate (R00986, EC 4.1.3.27). Catalysed by anthranilate synthase component I: L483_02125; anthranilate synthase component II: L483_02135.
(2) Anthranilate <=> N-(5-Phospho-D-ribosyl)anthranilate. N-(5-Phospho-D-ribosyl)anthranilate + Diphosphate <=> Anthranilate + 5-Phospho-alpha-D-ribose 1-diphosphate (R01073, EC 2.4.2.18). Catalysed by anthranilate phosphoribosyltransferase: trpD (L483_02140).
(3) N-(5-Phospho-D-ribosyl)anthranilate <=> 1-(2-Carboxyphenylamino)-1-deoxy-D-ribulose 5-phosphate (R03509, EC 5.3.1.24). Catalysed by phosphoribosylanthranilate isomerase: L483_07295.
(4) 1-(2-Carboxyphenylamino)-1-deoxy-D-ribulose 5-phosphate <=> Indoleglycerol phosphate. 1-(2-Carboxyphenylamino)-1-deoxy-D-ribulose 5-phosphate <=> Indoleglycerol phosphate + CO2 + H2O (R03508, EC 4.1.1.48). Catalysed by indole-3-glycerol phosphate synthase: trpC (L483_02145).
(5) Indoleglycerol phosphate <=> L-Tryptophan. L-Serine + Indoleglycerol phosphate <=> L-Tryptophan + D-Glyceraldehyde 3-phosphate + H2O (R02722, EC 4.2.1.20). Catalysed by tryptophan synthase alpha chain: trpA (L483_00050); tryptophan synthase beta chain: L483_00055.

Glyoxylate cycle (module M00012, complete in this genome):
(1) Acetyl-CoA + Oxaloacetate <=> Citrate. Citrate + CoA <=> Acetyl-CoA + H2O + Oxaloacetate (R00351, EC 2.3.3.1, 2.3.3.5). Catalysed by citrate synthase: gltA (L483_23305); 2-methylcitrate synthase: L483_09435.
(2) Citrate <=> cis-Aconitate. Citrate <=> cis-Aconitate + H2O (R01325, EC 4.2.1.3). Catalysed by aconitate hydratase 2 / 2-methylisocitrate dehydratase: L483_09455; aconitate hydratase A / 2-methylisocitrate dehydratase: L483_07805.
(3) cis-Aconitate <=> Isocitrate. Isocitrate <=> cis-Aconitate + H2O (R01900, EC 4.2.1.3). Catalysed by aconitate hydratase 2 / 2-methylisocitrate dehydratase: L483_09455; aconitate hydratase A / 2-methylisocitrate dehydratase: L483_07805.
(4) Isocitrate <=> Glyoxylate. Isocitrate <=> Succinate + Glyoxylate (R00479, EC 4.1.3.1). Catalysed by isocitrate/methylisocitrate lyase: L483_22920.
(5) Acetyl-CoA + Glyoxylate <=> (S)-Malate. (S)-Malate + CoA <=> Acetyl-CoA + H2O + Glyoxylate (R00472, EC 2.3.3.9). Catalysed by malate synthase: L483_01820, L483_19615.
(6) (S)-Malate <=> Oxaloacetate. (S)-Malate + NAD+ <=> Oxaloacetate + NADH + H+ (R00342, EC 1.1.1.37). Catalysed by malate dehydrogenase: L483_03370.

Threonine biosynthesis, aspartate => homoserine => threonine (module M00018, complete in this genome):
(1) L-Aspartate <=> 4-Phospho-L-aspartate. ATP + L-Aspartate <=> ADP + 4-Phospho-L-aspartate (R00480, EC 2.7.2.4). Catalysed by aspartate kinase: L483_24440.
(2) 4-Phospho-L-aspartate <=> L-Aspartate 4-semialdehyde. L-Aspartate 4-semialdehyde + Orthophosphate + NADP+ <=> 4-Phospho-L-aspartate + NADPH + H+ (R02291, EC 1.2.1.11). Catalysed by aspartate-semialdehyde dehydrogenase: L483_07265.
(3) L-Aspartate 4-semialdehyde <=> L-Homoserine. L-Homoserine + NAD+ <=> L-Aspartate 4-semialdehyde + NADH + H+ (R01773, EC 1.1.1.3). Catalysed by homoserine dehydrogenase: L483_05230. Alternatively: L-Homoserine + NADP+ <=> L-Aspartate 4-semialdehyde + NADPH + H+ (R01775, EC 1.1.1.3). Catalysed by homoserine dehydrogenase: L483_05230.
(4) L-Homoserine <=> O-Phospho-L-homoserine. ATP + L-Homoserine <=> ADP + O-Phospho-L-homoserine (R01771, EC 2.7.1.39). Catalysed by homoserine kinase type II: L483_00245.
(5) O-Phospho-L-homoserine <=> L-Threonine. O-Phospho-L-homoserine + H2O <=> L-Threonine + Orthophosphate (R01466, EC 4.2.3.1). Catalysed by threonine synthase: L483_05235.

Leucine biosynthesis, 2-oxoisovalerate => 2-oxoisocaproate (module M00432, complete in this genome):
(1) 3-Methyl-2-oxobutanoic acid + Acetyl-CoA <=> alpha-Isopropylmalate. alpha-Isopropylmalate + CoA <=> Acetyl-CoA + 3-Methyl-2-oxobutanoic acid + H2O (R01213, EC 2.3.3.13). Catalysed by 2-isopropylmalate synthase: L483_04975.
(2) alpha-Isopropylmalate <=> (2R,3S)-3-Isopropylmalate. alpha-Isopropylmalate <=> 2-Isopropylmaleate + H2O (R03968, EC 4.2.1.33). Catalysed by 3-isopropylmalate/(R)-2-methylmalate dehydratase large subunit: L483_07245, L483_16770; 3-isopropylmalate/(R)-2-methylmalate dehydratase small subunit: L483_07250, L483_16765. Then: (2R,3S)-3-Isopropylmalate <=> 2-Isopropylmaleate + H2O (R04001, EC 4.2.1.33). Catalysed by 3-isopropylmalate/(R)-2-methylmalate dehydratase large subunit: L483_07245, L483_16770; 3-isopropylmalate/(R)-2-methylmalate dehydratase small subunit: L483_07250, L483_16765.
(3) (2R,3S)-3-Isopropylmalate => 4-Methyl-2-oxopentanoate. (2R,3S)-3-Isopropylmalate + NAD+ <=> (2S)-2-Isopropyl-3-oxosuccinate + NADH + H+ (R04426, EC 1.1.1.85). Catalysed by 3-isopropylmalate dehydrogenase: L483_07260. Then: 4-Methyl-2-oxopentanoate + CO2 <=> (2S)-2-Isopropyl-3-oxosuccinate (R01652). Non-enzymatic.

dTDP-L-Rha biosynthesis, Glc-1P => dTDP-L-Rha (module M00793, complete in this genome):
(1) D-Glucose 1-phosphate <=> dTDP-glucose. dTTP + D-Glucose 1-phosphate <=> Diphosphate + dTDP-glucose (R02328, EC 2.7.7.24). Catalysed by glucose-1-phosphate thymidylyltransferase: L483_06465.
(2) dTDP-glucose <=> dTDP-4-oxo-6-deoxy-D-glucose. dTDP-glucose <=> dTDP-4-oxo-6-deoxy-D-glucose + H2O (R06513, EC 4.2.1.46). Catalysed by dTDP-glucose 4,6-dehydratase: L483_06475.
(3) dTDP-4-oxo-6-deoxy-D-glucose <=> dTDP-4-dehydro-beta-L-rhamnose (R06514, EC 5.1.3.13). Catalysed by dTDP-4-dehydrorhamnose 3,5-epimerase: L483_01065, L483_06460.
(4) dTDP-4-dehydro-beta-L-rhamnose <=> dTDP-L-rhamnose. dTDP-L-rhamnose + NADP+ <=> dTDP-4-dehydro-beta-L-rhamnose + NADPH + H+ (R02777, EC 1.1.1.133). Catalysed by dTDP-4-dehydrorhamnose reductase: L483_06470.

Phenylalanine biosynthesis, chorismate => phenylpyruvate => phenylalanine (module M00024, complete in this genome):
(1) Chorismate <=> Prephenate (R01715, EC 5.4.99.5). Catalysed by chorismate mutase / prephenate dehydratase: L483_06370.
(2) Prephenate <=> Phenylpyruvate. Prephenate <=> Phenylpyruvate + H2O + CO2 (R01373, EC 4.2.1.51). Catalysed by chorismate mutase / prephenate dehydratase: L483_06370.
(3) Phenylpyruvate <=> L-Phenylalanine. L-Phenylalanine + 2-Oxoglutarate <=> Phenylpyruvate + L-Glutamate (R00694, EC 2.6.1.1, 2.6.1.57, 2.6.1.9). Catalysed by aspartate aminotransferase: L483_19525; histidinol-phosphate aminotransferase: L483_04710, L483_23420; aromatic-amino-acid transaminase: L483_07160, L483_18815.

Tyrosine biosynthesis, chorismate => arogenate => tyrosine (module M00040, complete in this genome):
(1) Chorismate <=> Prephenate. Reaction R01715 (L483_06370), as in step 1 of module M00024.
(2) Prephenate <=> L-Arogenate. Oxaloacetate + L-Arogenate <=> L-Aspartate + Prephenate (R01731, EC 2.6.1.57). Catalysed by aromatic-amino-acid transaminase: L483_07160, L483_18815.
(3) L-Arogenate <=> L-Tyrosine. L-Arogenate + NAD+ <=> L-Tyrosine + CO2 + NADH + H+ (R00732, EC 1.3.1.43). Catalysed by cyclohexadieny/prephenate dehydrogenase / 3-phosphoshikimate 1-carboxyvinyltransferase: L483_06375.

Cysteine biosynthesis, serine => cysteine (module M00021, complete in this genome):
(1) L-Serine <=> O-Acetyl-L-serine. L-Serine + Acetyl-CoA <=> O-Acetyl-L-serine + CoA (R00586, EC 2.3.1.30). Catalysed by serine O-acetyltransferase: L483_00875, L483_04250, L483_17785, L483_25915.
(2) O-Acetyl-L-serine + Hydrogen sulfide <=> L-Cysteine. O-Acetyl-L-serine + Hydrogen sulfide <=> L-Cysteine + Acetate (R00897, EC 2.5.1.47). Catalysed by cysteine synthase: L483_24950.

C5 isoprenoid biosynthesis, non-mevalonate pathway (module M00096, partly present):
(1) D-Glyceraldehyde 3-phosphate + Pyruvate <=> 1-Deoxy-D-xylulose 5-phosphate. Pyruvate + D-Glyceraldehyde 3-phosphate <=> 1-Deoxy-D-xylulose 5-phosphate + CO2 (R05636, EC 2.2.1.7). Catalysed by 1-deoxy-D-xylulose-5-phosphate synthase: L483_02765.
(2) 1-Deoxy-D-xylulose 5-phosphate <=> 2-C-Methyl-D-erythritol 4-phosphate. 2-C-Methyl-D-erythritol 4-phosphate + NADP+ <=> 1-Deoxy-D-xylulose 5-phosphate + NADPH + H+ (R05688, EC 1.1.1.267). Catalysed by 1-deoxy-D-xylulose-5-phosphate reductoisomerase: L483_05570.
(3) 2-C-Methyl-D-erythritol 4-phosphate <=> 4-(Cytidine 5'-diphospho)-2-C-methyl-D-erythritol. 2-C-Methyl-D-erythritol 4-phosphate + CTP <=> 4-(Cytidine 5'-diphospho)-2-C-methyl-D-erythritol + Diphosphate (R05633, EC 2.7.7.60). Catalysed by 2-C-methyl-D-erythritol 4-phosphate cytidylyltransferase: ispD (L483_05650).
(4) 4-(Cytidine 5'-diphospho)-2-C-methyl-D-erythritol <=> 2-Phospho-4-(cytidine 5'-diphospho)-2-C-methyl-D-erythritol. 4-(Cytidine 5'-diphospho)-2-C-methyl-D-erythritol + ATP <=> 2-Phospho-4-(cytidine 5'-diphospho)-2-C-methyl-D-erythritol + ADP (R05634, EC 2.7.1.148). Catalysed by 4-diphosphocytidyl-2-C-methyl-D-erythritol kinase: ipk (L483_03670).
(5) 2-Phospho-4-(cytidine 5'-diphospho)-2-C-methyl-D-erythritol <=> 2-C-Methyl-D-erythritol 2,4-cyclodiphosphate. 2-Phospho-4-(cytidine 5'-diphospho)-2-C-methyl-D-erythritol <=> 2-C-Methyl-D-erythritol 2,4-cyclodiphosphate + CMP (R05637, EC 4.6.1.12). Catalysed by 2-C-methyl-D-erythritol 2,4-cyclodiphosphate synthase: ispF (L483_05670).
(6) 2-C-Methyl-D-erythritol 2,4-cyclodiphosphate <=> 1-Hydroxy-2-methyl-2-butenyl 4-diphosphate. 2-C-Methyl-D-erythritol 2,4-cyclodiphosphate + 2 Reduced ferredoxin <=> 1-Hydroxy-2-methyl-2-butenyl 4-diphosphate + H2O + 2 Oxidized ferredoxin (R08689, EC 1.17.7.1). Catalysed by (E)-4-hydroxy-3-methylbut-2-enyl-diphosphate synthase: L483_04315. Alternatively: 1-Hydroxy-2-methyl-2-butenyl 4-diphosphate + H2O + Oxidized flavodoxin <=> 2-C-Methyl-D-erythritol 2,4-cyclodiphosphate + Reduced flavodoxin (R10859, EC 1.17.7.3). Catalysed by (E)-4-hydroxy-3-methylbut-2-enyl-diphosphate synthase: L483_04315.
(7) 1-Hydroxy-2-methyl-2-butenyl 4-diphosphate <=> Isopentenyl diphosphate. 1-Hydroxy-2-methyl-2-butenyl 4-diphosphate + 2 Reduced ferredoxin + 2 H+ <=> Isopentenyl diphosphate + 2 Oxidized ferredoxin + H2O (R05884, EC 1.17.7.4). Catalysed by 4-hydroxy-3-methylbut-2-en-1-yl diphosphate reductase: L483_03195.
(8) Isopentenyl diphosphate <=> Dimethylallyl diphosphate. Reaction R01123. No gene is listed for this step.

Lysine biosynthesis, DAP aminotransferase pathway, aspartate => lysine (module M00527, partly present):
(1) L-Aspartate <=> 4-Phospho-L-aspartate. Reaction R00480 (L483_24440), as in step 1 of module M00018.
(2) 4-Phospho-L-aspartate <=> L-Aspartate 4-semialdehyde. Reaction R02291 (L483_07265), as in step 2 of module M00018.
(3) L-Aspartate 4-semialdehyde <=> (2S,4S)-4-Hydroxy-2,3,4,5-tetrahydrodipicolinate. L-Aspartate 4-semialdehyde + Pyruvate <=> (2S,4S)-4-Hydroxy-2,3,4,5-tetrahydrodipicolinate + H2O (R10147, EC 4.3.3.7). Catalysed by 4-hydroxy-tetrahydrodipicolinate synthase: L483_07510, L483_10570, L483_25235.
(4) (2S,4S)-4-Hydroxy-2,3,4,5-tetrahydrodipicolinate <=> 2,3,4,5-Tetrahydrodipicolinate. 2,3,4,5-Tetrahydrodipicolinate + NAD+ + H2O <=> (2S,4S)-4-Hydroxy-2,3,4,5-tetrahydrodipicolinate + NADH + H+ (R04198, EC 1.17.1.8). Catalysed by 4-hydroxy-tetrahydrodipicolinate reductase: L483_28195. Alternatively: 2,3,4,5-Tetrahydrodipicolinate + NADP+ + H2O <=> (2S,4S)-4-Hydroxy-2,3,4,5-tetrahydrodipicolinate + NADPH + H+ (R04199, EC 1.17.1.8). Catalysed by 4-hydroxy-tetrahydrodipicolinate reductase: L483_28195.
(5) 2,3,4,5-Tetrahydrodipicolinate <=> LL-2,6-Diaminoheptanedioate. Reaction R07613. No gene is listed for this step.
(6) LL-2,6-Diaminoheptanedioate <=> meso-2,6-Diaminoheptanedioate (R02735, EC 5.1.1.7). Catalysed by diaminopimelate epimerase: dapF (L483_31320).
(7) meso-2,6-Diaminoheptanedioate <=> L-Lysine. meso-2,6-Diaminoheptanedioate <=> L-Lysine + CO2 (R00451, EC 4.1.1.20). Catalysed by diaminopimelate decarboxylase: L483_07630, L483_31315.
